Cardiolipin Biosynthesis CL(16:0/20:1(13Z)/20:1(13Z)/20:1(13Z)) (SMP0081221, PW082237)

Organism: Arabidopsis thaliana
Category: Metabolic

Steps
1. NADH + Dihydroxyacetone phosphate + Hydrogen Ion => NAD + Glycerol 3-phosphate; enzyme: Glycerol-3-phosphate dehydrogenase [NAD(+)], chloroplastic (DHAPRD)
2. Palmityl-CoA + Glycerol 3-phosphate => Coenzyme A + LPA(16:0/0:0); enzyme: glycerol-3-phosphate acyltransferase 1 (GPAT1)
3. Paullinoyl-CoA + LPA(16:0/0:0) => Coenzyme A + PA(16:0/20:1(13Z)); enzyme: 1-acyl-sn-glycerol-3-phosphate acyltransferase 3 (LPAT3)
4. Transport: PA(16:0/20:1(13Z)) [Mitochondrial Outer Membrane] => PA(16:0/20:1(13Z)) [Mitochondrial Inner Membrane]
5. Cytidine triphosphate + PA(16:0/20:1(13Z)) => CDP-DG(16:0/20:1(13Z)) + Pyrophosphate; enzyme: Phosphatidate cytidylyltransferase 1 (CDS1); EC 2.7.7.41
6. CDP-DG(16:0/20:1(13Z)) + Glycerol 3-phosphate => Cytidine monophosphate + PGP(16:0/20:1(13Z)); enzyme: CDP-diacylglycerol--glycerol-3-phosphate 3-phosphatidyltransferase 1, chloroplastic (PGP1); EC 2.7.8.5
7. PGP(16:0/20:1(13Z)) + Water => PG(16:0/20:1(13Z)) + Phosphate; enzyme: Putative dual specificity protein phosphatase DSP8 (AT2G35680)
8. PG(16:0/20:1(13Z)) + CDP-DG(20:1(13Z)/20:1(13Z)) => Cytidine monophosphate + CL(16:0/20:1(13Z)/20:1(13Z)/20:1(13Z)); enzyme: Cardiolipin synthase (CMP-forming), mitochondrial (CLS)

Linked pathways
Glycolysis via Dihydroxyacetone phosphate

Proteins
Cardiolipin synthase (CMP-forming), mitochondrial (CLS, Q93YW7); Phosphatidate cytidylyltransferase 1 (CDS1, O04928); 1-acyl-sn-glycerol-3-phosphate acyltransferase 3 (LPAT3, Q9SYC8); Putative dual specificity protein phosphatase DSP8 (AT2G35680, Q9ZQP1); glycerol-3-phosphate acyltransferase 1 (GPAT1, Q9SHJ5); CDP-diacylglycerol--glycerol-3-phosphate 3-phosphatidyltransferase 1, chloroplastic (PGP1, O80952); Glycerol-3-phosphate dehydrogenase [NAD(+)] 1, chloroplastic (DHAPRD, Q9SCX9)

Metabolites
CDP-DG(16:0/20:1(13Z)); CDP-DG(20:1(13Z)/20:1(13Z)); CL(16:0/20:1(13Z)/20:1(13Z)/20:1(13Z)); Coenzyme A; Cytidine monophosphate; Cytidine triphosphate; Dihydroxyacetone phosphate; Glycerol 3-phosphate; Hydrogen Ion; LPA(16:0/0:0); NAD; NADH; PA(16:0/20:1(13Z)); PG(16:0/20:1(13Z)); PGP(16:0/20:1(13Z)); Palmityl-CoA; Paullinoyl-CoA; Phosphate; Pyrophosphate; Water

Summary
Cardiolipin (CL) is an important component of the inner mitochondrial membrane, and it is essential for the optimal function of numerous enzymes that are involved in mitochondrial energy metabolism (Wikipedia). Cardiolipin biosynthesis occurs mainly in the mitochondria. All membrane-localized enzymes are coloured dark green in the image. First, dihydroxyacetone phosphate (or glycerone phosphate) from glycolysis is used by the chloroplastic enzyme glycerol-3-phosphate dehydrogenase [NAD(+)] to synthesize sn-glycerol 3-phosphate. Second, the mitochondrial enzyme glycerol-3-phosphate acyltransferase esterifies an acyl-group to the sn-1 position of sn-glycerol 3-phosphate to form 1-acyl-sn-glycerol 3-phosphate (lysophosphatidic acid or LPA). Third, the enzyme 1-acyl-sn-glycerol-3-phosphate acyltransferase converts LPA into phosphatidic acid (PA or 1,2-diacyl-sn-glycerol 3-phosphate) by esterifying an acyl-group to the sn-2 position of the glycerol backbone. PA is then transferred to the inner mitochondrial membrane to continue cardiolipin synthesis. Fourth, magnesium-dependent phosphatidate cytidylyltransferase catalyzes the conversion of PA into CDP-diacylglycerol. Fifth, CDP-diacylglycerol--glycerol-3-phosphate 3-phosphatidyltransferase synthesizes phosphatidylglycerophosphate (PGP). Sixth, phosphatidylglycerophosphatase and protein-tyrosine phosphatase dephosphorylates PGP to form phosphatidylglycerol (PG). Last, cardiolipin synthase catalyzes the synthesis of cardiolipin by transferring a phosphatidyl group from a second CDP-diacylglycerol to PG. It requires a divalent metal cation cofactor.